C. aerofaciens H1 (complicatedZ/CGP): Glycolysis / Gluconeogenesis
Organism: an organism or community that the file does not name
14 reactions and 18 genes.
The model file names no subsystems; reactions are grouped by the subsystem or pathway that their identifiers have in BiGG, VMH, KEGG or MetaCyc, so a group may be only a fragment of its pathway.

1. ATP:oxaloacetate carboxy-lyase (transphosphorylating;phosphoenolpyruvate-forming) (rxn00247_c0), EC 4.1.1.49
   ATP + Oxaloacetate -> ADP + CO2 + Phosphoenolpyruvate  (cytosol)
   Genes: AGJKEOFB_00821

2. 2-phospho-D-glycerate hydro-lyase (phosphoenolpyruvate-forming) (rxn00459_c0), EC 4.2.1.11
   2-Phospho-D-glycerate <-> H2O + Phosphoenolpyruvate  (cytosol)
   Genes: AGJKEOFB_00348

3. Salicin 6-phosphate glucohydrolase (rxn03482_c0), EC 3.2.1.86
   H2O + Salicin-6P -> beta-D-Glucose 6-phosphate + Saligenin  (cytosol)
   Genes: AGJKEOFB_00007 or AGJKEOFB_00013 or AGJKEOFB_00008 or AGJKEOFB_00727

4. beta-D-Glucose 6-phosphate ketol-isomerase (rxn02380_c0), EC 5.3.1.9
   beta-D-Glucose 6-phosphate <-> D-fructose-6-phosphate  (cytosol)
   Genes: AGJKEOFB_01438

5. D-Glyceraldehyde-3-phosphate:NAD+ oxidoreductase(phosphorylating) (rxn00781_c0), EC 1.2.1.12, 1.2.1.59
   NAD + Phosphate + Glyceraldehyde3-phosphate <-> NADH + H+ + 1,3-Bisphospho-D-glycerate  (cytosol)
   Genes: AGJKEOFB_01488

6. ATP:3-phospho-D-glycerate 1-phosphotransferase (rxn01100_c0), EC 2.7.2.3
   ATP + 3-Phosphoglycerate <-> ADP + 1,3-Bisphospho-D-glycerate  (cytosol)
   Genes: AGJKEOFB_01487

7. (S)-Lactate:NAD+ oxidoreductase (rxn00499_c0), EC 1.1.1.27
   NAD + L-Lactate <-> NADH + Pyruvate + H+  (cytosol)
   Genes: AGJKEOFB_01880 or AGJKEOFB_01421

8. ATP:pyruvate 2-O-phosphotransferase (rxn00148_c0), EC 2.7.1.40
   ATP + Pyruvate -> ADP + Phosphoenolpyruvate + H+  (cytosol)
   Genes: AGJKEOFB_01850

9. D-glyceraldehyde-3-phosphate aldose-ketose-isomerase (rxn00747_c0), EC 5.3.1.1
   Glyceraldehyde3-phosphate <-> Glycerone-phosphate  (cytosol)
   Genes: AGJKEOFB_01486

10. Arbutin 6-phosphate glucohydrolase (rxn03481_c0), EC 3.2.1.86
   H2O + Arbutin-6P -> Quinol + beta-D-Glucose 6-phosphate  (cytosol)
   Genes: AGJKEOFB_00007 or AGJKEOFB_00013 or AGJKEOFB_00008 or AGJKEOFB_00727

11. 2-Phospho-D-glycerate 2,3-phosphomutase (rxn01106_c0), EC 5.4.2.1, 5.4.2.11, 5.4.2.12
   2-Phospho-D-glycerate <-> 3-Phosphoglycerate  (cytosol)
   Genes: AGJKEOFB_01485

12. Ethanol:NAD+ oxidoreductase (rxn00543_c0), EC 1.1.1.1, 1.1.1.71
   NAD + Ethanol <-> NADH + H+ + Acetaldehyde  (cytosol)
   Genes: AGJKEOFB_00965 or AGJKEOFB_01563

13. Acetaldehyde:NAD+ oxidoreductase (rxn00506_c0), EC 1.2.1.3, 1.2.1.5
   H2O + NAD + Acetaldehyde -> NADH + Acetate + 2 H+  (cytosol)
   Genes: AGJKEOFB_01562

14. D-glucose 1-epimerase (rxn01171_c0), EC 5.1.3.3
   D-Glucose <-> beta-D-Glucose  (cytosol)
   Genes: AGJKEOFB_00409